One subsystem of Genome-scale metabolic model of Lipomyces starkeyi (LabFisUFV/lista-GEM), a genome-scale metabolic model of an organism or community that the file does not name: 3 reactions and 2 genes.

reaction | equation | compartment | EC | gene rule | PMID
squalene epoxidase (NAD) | H+ + NADH + oxygen + squalene => (S)-2,3-epoxysqualene + H2O + NAD | endoplasmic reticulum | 1.14.14.17 | ODQ70861.1 | -
squalene epoxidase (NADP) | H+ + NADPH + oxygen + squalene => (S)-2,3-epoxysqualene + H2O + NADP(+) | endoplasmic reticulum | 1.14.14.17 | ODQ70861.1 | -
squalene synthase | 2 farnesyl diphosphate + H+ + NADPH => 2 diphosphate + NADP(+) + squalene | cytoplasm | 2.5.1.21 | ODQ75776.1 | -

Subsystem: Sesquiterpenoid and triterpenoid biosynthesis